iPAE1146_1 (CMMrB/MetabolicNetworkCCBH4851): Glycerolipid metabolism
Organism: Pseudomonas aeruginosa PAO1
90 reactions and 20 genes.

1. myristoyl-cardiolipin synthase
   2 Phosphatidylglycerol ditetradecanoyl ⇌ Glycerol + Myristoylcardiolipin (B. subtilis)  (cytoplasm)
   Genes: (cls [PA5394]) or (PA5310) or (PA2155)

2. alcohol dehydrogenase (glycerol), EC 1.1.1.1, 1.1.1.2, 1.1.1.21, 1.1.1.72
   NAD + Glycerol ⇌ NADH + H+ + D-Glyceraldehyde  (cytoplasm)
   Genes: adhC [PA3629]

3. anteisoheptadecanoyl-cardiolipin synthase
   2 Dianteisoheptadecanoylphosphatidylglycerol ⇌ Glycerol + Anteisoheptadecanoylcardiolipin (B. subtilis)  (cytoplasm)
   Genes: (cls [PA5394]) or (PA5310) or (PA2155)

4. anteisopentadecanoyl-cardiolipin synthase
   2 Dianteisopentadecanoylphosphatidylglycerol ⇌ Glycerol + Anteisopentadecanoylcardiolipin (B. subtilis)  (cytoplasm)
   Genes: (cls [PA5394]) or (PA5310) or (PA2155)

5. isoheptadecanoyl-cardiolipin synthase
   2 Diisoheptadecanoylphosphatidylglycerol ⇌ Glycerol + Isoheptadecanoylcardiolipin (B. subtilis)  (cytoplasm)
   Genes: (cls [PA5394]) or (PA5310) or (PA2155)

6. isohexadecanoyl-cardiolipin synthase
   2 Diisohexadecanoylphosphatidylglycerol ⇌ Glycerol + Isohexadecanoylcardiolipin (B. subtilis)  (cytoplasm)
   Genes: (cls [PA5394]) or (PA5310) or (PA2155)

7. isopentadecanoyl-cardiolipin synthase
   2 Diisopentadecanoylphosphatidylglycerol ⇌ Glycerol + Isopentadecanoylcardiolipin (B. subtilis)  (cytoplasm)
   Genes: (cls [PA5394]) or (PA5310) or (PA2155)

8. isotetradecanoyl-cardiolipin synthase
   2 Diisotetradecanoylphosphatidylglycerol ⇌ Glycerol + Isotetradecanoylcardiolipin (B. subtilis)  (cytoplasm)
   Genes: (cls [PA5394]) or (PA5310) or (PA2155)

9. palmitoyl-cardiolipin synthase
   2 Phosphatidylglycerol dihexadecanoyl ⇌ Glycerol + Palmitoylcardiolipin (B. subtilis)  (cytoplasm)
   Genes: (cls [PA5394]) or (PA5310) or (PA2155)

10. stearoyl-cardiolipin synthase
   2 Phosphatidylglycerol dioctadecanoyl ⇌ Glycerol + Stearoylcardiolipin (B. subtilis)  (cytoplasm)
   Genes: (cls [PA5394]) or (PA5310) or (PA2155)

11. glycerol kinase, EC 2.7.1.30
   ATP + Glycerol ⇌ Glycerol-3-phosphate + ADP  (cytoplasm)
   Genes: glpK [PA3582] or (PA3579 or PA1487)

12. 1,2-diacyl-sn-glycerol 3-phosphate synthesis
   0.5 Glycerol-3-phosphate + 0.13 Hexadecenoyl-ACP + 0.33 Palmitoyl-ACP + 0.51 trans-octadec-2-enoyl-[acyl-carrier protein] + 0.03 Octadecanoyl-ACP ⇌ ACP + 0.01 1,2-diacyl-sn-glycerol 3-phosphate  (cytoplasm)
   Genes: lptA [PA0005] and plsB [PA3673]

13. diacylglycerol kinase, EC 2.7.1.107
   ATP + 1,2-Diacyl-sn-glycerol ⇌ ADP + 1,2-diacyl-sn-glycerol 3-phosphate  (cytoplasm)
   Genes: dgkA [PA3603]

14. glycerol-3-phosphate acyltransferase (C16:1), EC 2.3.1.15
   Glycerol-3-phosphate + Hexadecenoyl-ACP → 1-hexadec-9-enoyl-sn-glycerol 3-phosphate + ACP  (cytoplasm)
   Genes: PA0581 and plsX [PA2969]

15. 1-hexadec-7-enoyl-sn-glycerol 3-phosphate O-acyltransferase (n-C16:1), EC 2.3.1.51
   Hexadecenoyl-ACP + 1-hexadec-9-enoyl-sn-glycerol 3-phosphate → ACP + 1,2-dihexadec-9-enoyl-sn-glycerol 3-phosphate  (cytoplasm)
   Genes: (lptA [PA0005]) or (PA4351) or (PA2537)

16. CDP-diacylglycerol synthetase (n-C16:1), EC 2.7.7.41
   1,2-dihexadec-9-enoyl-sn-glycerol 3-phosphate + CTP ⇌ PPi + CDP-1,2-dihexadec-9-enoylglycerol  (cytoplasm)
   Genes: (cdsA [PA3651]) or (PA2536)

17. diacylglycerol kinase (n-C16:1), EC 2.7.1.107
   ATP + 1,2-Diacyl-sn-glycerol dihexadec-9-enoyl ⇌ ADP + 1,2-dihexadec-9-enoyl-sn-glycerol 3-phosphate  (cytoplasm)
   Genes: dgkA [PA3603]

18. glycerol-3-phosphate acyltransferase (C18:1), EC 2.3.1.15
   Glycerol-3-phosphate + Octadecenoyl-ACP → ACP + 1-octadec-11-enoyl-sn-glycerol 3-phosphate  (cytoplasm)
   Genes: PA0581 and plsX [PA2969]

19. 1-octadec-7-enoyl-sn-glycerol 3-phosphate O-acyltransferase (n-C18:1), EC 2.3.1.51
   Octadecenoyl-ACP + 1-octadec-11-enoyl-sn-glycerol 3-phosphate → ACP + 1,2-dioctadec-11-enoyl-sn-glycerol 3-phosphate  (cytoplasm)
   Genes: (lptA [PA0005]) or (PA4351) or (PA2537)

20. CDP-diacylglycerol synthetase (n-C18:1), EC 2.7.7.41
   1,2-dioctadec-11-enoyl-sn-glycerol 3-phosphate + CTP ⇌ PPi + CDP-1,2-dioctadec-11-enoylglycerol  (cytoplasm)
   Genes: (cdsA [PA3651]) or (PA2536)

21. diacylglycerol kinase (n-C18:1), EC 2.7.1.107
   ATP + 1,2-Diacyl-sn-glycerol dioctadec-11-enoyl ⇌ ADP + 1,2-dioctadec-11-enoyl-sn-glycerol 3-phosphate  (cytoplasm)
   Genes: dgkA [PA3603]

22. anteisoheptadecanoyl-CDPdiacylglycerol:sn-glycerol-3-phosphate 3-phosphatidyltransferase, EC 2.7.8.5
   Glycerol-3-phosphate + CDP-1,2-dianteisoheptadecanoylglycerol ⇌ CMP + Dianteisoheptadecanoylphosphatidylglycerophosphate  (cytoplasm)
   Genes: pgsA [PA2584]

23. anteisoheptadecanoyl-Phosphatidylglycerophosphate phosphohydrolase, EC 3.1.3.27
   H2O + Dianteisoheptadecanoylphosphatidylglycerophosphate → H+ + Phosphate + Dianteisoheptadecanoylphosphatidylglycerol  (cytoplasm)
   Genes: pgpA [PA4050]

24. anteisopentadecanoyl-CDPdiacylglycerol:sn-glycerol-3-phosphate 3-phosphatidyltransferase, EC 2.7.8.5
   Glycerol-3-phosphate + CDP-1,2-dianteisopentadecanoylglycerol ⇌ CMP + Dianteisopentadecanoylphosphatidylglycerophosphate  (cytoplasm)
   Genes: pgsA [PA2584]

25. anteisopentadecanoyl-Phosphatidylglycerophosphate phosphohydrolase, EC 3.1.3.27
   H2O + Dianteisopentadecanoylphosphatidylglycerophosphate → H+ + Phosphate + Dianteisopentadecanoylphosphatidylglycerol  (cytoplasm)
   Genes: pgpA [PA4050]

26. isoheptadecanoyl-CDPdiacylglycerol:sn-glycerol-3-phosphate 3-phosphatidyltransferase, EC 2.7.8.5
   Glycerol-3-phosphate + CDP-1,2-diisoheptadecanoylglycerol ⇌ CMP + Diisoheptadecanoylphosphatidylglycerophosphate  (cytoplasm)
   Genes: pgsA [PA2584]

27. isoheptadecanoyl-Phosphatidylglycerophosphate phosphohydrolase, EC 3.1.3.27
   H2O + Diisoheptadecanoylphosphatidylglycerophosphate → H+ + Phosphate + Diisoheptadecanoylphosphatidylglycerol  (cytoplasm)
   Genes: pgpA [PA4050]

28. isohexadecanoyl-CDPdiacylglycerol:sn-glycerol-3-phosphate 3-phosphatidyltransferase, EC 2.7.8.5
   Glycerol-3-phosphate + CDP-1,2-diisohexadecanoylglycerol ⇌ CMP + Diisohexadecanoylphosphatidylglycerophosphate  (cytoplasm)
   Genes: pgsA [PA2584]

29. isohexadecanoyl-Phosphatidylglycerophosphate phosphohydrolase, EC 3.1.3.27
   H2O + Diisohexadecanoylphosphatidylglycerophosphate → H+ + Phosphate + Diisohexadecanoylphosphatidylglycerol  (cytoplasm)
   Genes: pgpA [PA4050]

30. isopentadecanoyl-CDPdiacylglycerol:sn-glycerol-3-phosphate 3-phosphatidyltransferase, EC 2.7.8.5
   Glycerol-3-phosphate + CDP-1,2-diisopentadecanoylglycerol ⇌ CMP + Diisopentadecanoylphosphatidylglycerophosphate  (cytoplasm)
   Genes: pgsA [PA2584]

31. isopentadecanoyl-Phosphatidylglycerophosphate phosphohydrolase, EC 3.1.3.27
   H2O + Diisopentadecanoylphosphatidylglycerophosphate → H+ + Phosphate + Diisopentadecanoylphosphatidylglycerol  (cytoplasm)
   Genes: pgpA [PA4050]

32. isotetradecanoyl-CDPdiacylglycerol:sn-glycerol-3-phosphate 3-phosphatidyltransferase, EC 2.7.8.5
   Glycerol-3-phosphate + CDP-1,2-diisotetradecanoylglycerol ⇌ CMP + Diisotetradecanoylphosphatidylglycerophosphate  (cytoplasm)
   Genes: pgsA [PA2584]

33. isotetradecanoyl-Phosphatidylglycerophosphate phosphohydrolase, EC 3.1.3.27
   H2O + Diisotetradecanoylphosphatidylglycerophosphate → H+ + Phosphate + Diisotetradecanoylphosphatidylglycerol  (cytoplasm)
   Genes: pgpA [PA4050]

34. anteisoheptadecanoyl-glycerol-3-phosphate O-acyltransferase, EC 2.3.1.15
   Glycerol-3-phosphate + fa12coa → CoA + 1-anteisoheptadecanoyl-sn-glycerol 3-phosphate  (cytoplasm)
   Genes: plsB [PA3673] or PA0581

35. anteisoheptadecanoyl-1-acylglycerol-3-phosphate O-acyltransferase, EC 2.3.1.51
   fa12coa + 1-anteisoheptadecanoyl-sn-glycerol 3-phosphate → CoA + 1,2-dianteisoheptadecanoyl-sn-glycerol 3-phosphate  (cytoplasm)
   Genes: (lptA [PA0005]) or (PA4351) or (PA2537)

36. anteisoheptadecanoyl-phosphatidate cytidylyltransferase, EC 2.7.7.41
   1,2-dianteisoheptadecanoyl-sn-glycerol 3-phosphate + CTP ⇌ PPi + CDP-1,2-dianteisoheptadecanoylglycerol  (cytoplasm)
   Genes: (cdsA [PA3651]) or (PA2536)

37. anteisoheptadecanoyl-CDPdiacylglycerol-serine O-phosphatidyltransferase, EC 2.7.8.8
   CDP-1,2-dianteisoheptadecanoylglycerol + L-Serine → H+ + CMP + Dianteisoheptadecanoylphosphatidylserine  (cytoplasm)
   Genes: pssA [PA4693]

38. anteisoheptadecanoyl-Diacylglycerol kinase, EC 2.7.1.107
   ATP + 1,2-Dianteisoheptadecanoyl-sn-glycerol ⇌ ADP + 1,2-dianteisoheptadecanoyl-sn-glycerol 3-phosphate  (cytoplasm)
   Genes: dgkA [PA3603]

39. anteisopentadecanoyl-glycerol-3-phosphate O-acyltransferase, EC 2.3.1.15
   Glycerol-3-phosphate + fa4coa → CoA + 1-anteisopentadecanoyl-sn-glycerol 3-phosphate  (cytoplasm)
   Genes: plsB [PA3673] or PA0581

40. anteisopentadecanoyl-1-acylglycerol-3-phosphate O-acyltransferase, EC 2.3.1.51
   fa4coa + 1-anteisopentadecanoyl-sn-glycerol 3-phosphate → CoA + 1,2-dianteisopentadecanoyl-sn-glycerol 3-phosphate  (cytoplasm)
   Genes: (lptA [PA0005]) or (PA4351) or (PA2537)

41. anteisopentadecanoyl-phosphatidate cytidylyltransferase, EC 2.7.7.41
   1,2-dianteisopentadecanoyl-sn-glycerol 3-phosphate + CTP ⇌ PPi + CDP-1,2-dianteisopentadecanoylglycerol  (cytoplasm)
   Genes: (cdsA [PA3651]) or (PA2536)

42. anteisopentadecanoyl-CDPdiacylglycerol-serine O-phosphatidyltransferase, EC 2.7.8.8
   CDP-1,2-dianteisopentadecanoylglycerol + L-Serine → H+ + CMP + Dianteisopentadecanoylphosphatidylserine  (cytoplasm)
   Genes: pssA [PA4693]

43. anteisopentadecanoyl-Diacylglycerol kinase, EC 2.7.1.107
   ATP + 1,2-Dianteisopentadecanoyl-sn-glycerol ⇌ ADP + 1,2-dianteisopentadecanoyl-sn-glycerol 3-phosphate  (cytoplasm)
   Genes: dgkA [PA3603]

44. glycerol-3-phosphate acyltransferase (C12:0), EC 2.3.1.15
   Glycerol-3-phosphate + Dodecanoyl-ACP → ACP + 1-dodecanoyl-sn-glycerol 3-phosphate  (cytoplasm)
   Genes: plsB [PA3673] or PA0581

45. 1-tetradecanoyl-sn-glycerol 3-phosphate O-acyltransferase (n-C12:0), EC 2.3.1.51
   Dodecanoyl-ACP + 1-dodecanoyl-sn-glycerol 3-phosphate → ACP + 1,2-didodecanoyl-sn-glycerol 3-phosphate  (cytoplasm)
   Genes: (lptA [PA0005]) or (PA4351) or (PA2537)

46. CDP-diacylglycerol synthetase (n-C12:0), EC 2.7.7.41
   1,2-didodecanoyl-sn-glycerol 3-phosphate + CTP ⇌ PPi + CDP-1,2-didodecanoylglycerol  (cytoplasm)
   Genes: (cdsA [PA3651]) or (PA2536)

47. diacylglycerol kinase (n-C12:0), EC 2.7.1.107
   ATP + 1,2-Diacyl-sn-glycerol didodecanoyl ⇌ ADP + 1,2-didodecanoyl-sn-glycerol 3-phosphate  (cytoplasm)
   Genes: dgkA [PA3603]

48. glycerol-3-phosphate acyltransferase (C14:0), EC 2.3.1.15
   Glycerol-3-phosphate + Myristoyl-ACP → ACP + 1-tetradecanoyl-sn-glycerol 3-phosphate  (cytoplasm)
   Genes: plsB [PA3673] or PA0581

49. 1-tetradecanoyl-sn-glycerol 3-phosphate O-acyltransferase (n-C14:0), EC 2.3.1.51
   Myristoyl-ACP + 1-tetradecanoyl-sn-glycerol 3-phosphate → ACP + 1,2-ditetradecanoyl-sn-glycerol 3-phosphate  (cytoplasm)
   Genes: (lptA [PA0005]) or (PA4351) or (PA2537)

50. CDP-diacylglycerol synthetase (n-C14:0), EC 2.7.7.41
   1,2-ditetradecanoyl-sn-glycerol 3-phosphate + CTP ⇌ PPi + CDP-1,2-ditetradecanoylglycerol  (cytoplasm)
   Genes: (cdsA [PA3651]) or (PA2536)

51. diacylglycerol kinase (n-C14:0), EC 2.7.1.107
   ATP + 1,2-Diacyl-sn-glycerol ditetradecanoyl ⇌ ADP + 1,2-ditetradecanoyl-sn-glycerol 3-phosphate  (cytoplasm)
   Genes: dgkA [PA3603]

52. myristoyl-1-acylglycerol-3-phosphate O-acyltransferase, EC 2.3.1.51
   Myristoyl-CoA + 1-tetradecanoyl-sn-glycerol 3-phosphate → CoA + 1,2-ditetradecanoyl-sn-glycerol 3-phosphate  (cytoplasm)
   Genes: (lptA [PA0005]) or (PA4351) or (PA2537)

53. glycerol-3-phosphate acyltransferase (C14:1), EC 2.3.1.15
   Glycerol-3-phosphate + Tetradecenoyl-ACP → ACP + 1-tetradec-7-enoyl-sn-glycerol 3-phosphate  (cytoplasm)
   Genes: plsB [PA3673] or PA0581

54. 1-tetradec-7-enoyl-sn-glycerol 3-phosphate O-acyltransferase (n-C14:1), EC 2.3.1.51
   Tetradecenoyl-ACP + 1-tetradec-7-enoyl-sn-glycerol 3-phosphate → ACP + 1,2-ditetradec-7-enoyl-sn-glycerol 3-phosphate  (cytoplasm)
   Genes: (lptA [PA0005]) or (PA4351) or (PA2537)

55. CDP-diacylglycerol synthetase (n-C14:1), EC 2.7.7.41
   1,2-ditetradec-7-enoyl-sn-glycerol 3-phosphate + CTP ⇌ PPi + CDP-1,2-ditetradec-7-enoylglycerol  (cytoplasm)
   Genes: (cdsA [PA3651]) or (PA2536)

56. diacylglycerol kinase (n-C14:1), EC 2.7.1.107
   ATP + 1,2-Diacyl-sn-glycerol ditetradec-7-enoyl ⇌ ADP + 1,2-ditetradec-7-enoyl-sn-glycerol 3-phosphate  (cytoplasm)
   Genes: dgkA [PA3603]

57. glycerol-3-phosphate acyltransferase (C16:0), EC 2.3.1.15
   Glycerol-3-phosphate + Palmitoyl-ACP → ACP + 1-hexadecanoyl-sn-glycerol 3-phosphate  (cytoplasm)
   Genes: plsB [PA3673] or PA0581

58. 1-hexadecanoyl-sn-glycerol 3-phosphate O-acyltransferase (n-C16:0), EC 2.3.1.51
   Palmitoyl-ACP + 1-hexadecanoyl-sn-glycerol 3-phosphate → ACP + 1,2-dihexadecanoyl-sn-glycerol 3-phosphate  (cytoplasm)
   Genes: (lptA [PA0005]) or (PA4351) or (PA2537)

59. CDP-diacylglycerol synthetase (n-C16:0), EC 2.7.7.41
   1,2-dihexadecanoyl-sn-glycerol 3-phosphate + CTP ⇌ PPi + CDP-1,2-dihexadecanoylglycerol  (cytoplasm)
   Genes: cdsA [PA3651]

60. diacylglycerol kinase (n-C16:0), EC 2.7.1.107
   ATP + 1,2-Diacyl-sn-glycerol dihexadecanoyl ⇌ ADP + 1,2-dihexadecanoyl-sn-glycerol 3-phosphate  (cytoplasm)
   Genes: dgkA [PA3603]

61. palmitoyl-1-acylglycerol-3-phosphate O-acyltransferase, EC 2.3.1.51
   Palmitoyl-CoA + 1-hexadecanoyl-sn-glycerol 3-phosphate → CoA + 1,2-dihexadecanoyl-sn-glycerol 3-phosphate  (cytoplasm)
   Genes: (lptA [PA0005]) or (PA4351) or (PA2537)

62. glycerol-3-phosphate acyltransferase (C18:0), EC 2.3.1.15
   Glycerol-3-phosphate + Octadecanoyl-ACP → ACP + 1-octadecanoyl-sn-glycerol 3-phosphate  (cytoplasm)
   Genes: plsB [PA3673] or PA0581

63. 1-octadecanoyl-sn-glycerol 3-phosphate O-acyltransferase (n-C18:0), EC 2.3.1.51
   Octadecanoyl-ACP + 1-octadecanoyl-sn-glycerol 3-phosphate → ACP + 1,2-dioctadecanoyl-sn-glycerol 3-phosphate  (cytoplasm)
   Genes: (lptA [PA0005]) or (PA4351) or (PA2537)

64. CDP-diacylglycerol synthetase (n-C18:0), EC 2.7.7.41
   1,2-dioctadecanoyl-sn-glycerol 3-phosphate + CTP ⇌ PPi + CDP-1,2-dioctadecanoylglycerol  (cytoplasm)
   Genes: (cdsA [PA3651]) or (PA2536)

65. diacylglycerol kinase (n-C18:0), EC 2.7.1.107
   ATP + 1,2-Diacyl-sn-glycerol dioctadecanoyl ⇌ ADP + 1,2-dioctadecanoyl-sn-glycerol 3-phosphate  (cytoplasm)
   Genes: dgkA [PA3603]

66. stearoyl-1-acylglycerol-3-phosphate O-acyltransferase, EC 2.3.1.51
   1-octadecanoyl-sn-glycerol 3-phosphate + strcoa → CoA + 1,2-dioctadecanoyl-sn-glycerol 3-phosphate  (cytoplasm)
   Genes: (lptA [PA0005]) or (PA4351) or (PA2537)

67. isoheptadecanoyl-glycerol-3-phosphate O-acyltransferase, EC 2.3.1.15
   Glycerol-3-phosphate + fa11coa → CoA + 1-isoheptadecanoyl-sn-glycerol 3-phosphate  (cytoplasm)
   Genes: plsB [PA3673] or PA0581

68. isoheptadecanoyl-1-acylglycerol-3-phosphate O-acyltransferase, EC 2.3.1.51
   fa11coa + 1-isoheptadecanoyl-sn-glycerol 3-phosphate → CoA + 1,2-diisoheptadecanoyl-sn-glycerol 3-phosphate  (cytoplasm)
   Genes: (lptA [PA0005]) or (PA4351) or (PA2537)

69. isoheptadecanoyl-phosphatidate cytidylyltransferase, EC 2.7.7.41
   1,2-diisoheptadecanoyl-sn-glycerol 3-phosphate + CTP ⇌ PPi + CDP-1,2-diisoheptadecanoylglycerol  (cytoplasm)
   Genes: (cdsA [PA3651]) or (PA2536)

70. isoheptadecanoyl-CDPdiacylglycerol-serine O-phosphatidyltransferase, EC 2.7.8.8
   CDP-1,2-diisoheptadecanoylglycerol + L-Serine → H+ + CMP + Diisoheptadecanoylphosphatidylserine  (cytoplasm)
   Genes: pssA [PA4693]

71. isoheptadecanoyl-Diacylglycerol kinase, EC 2.7.1.107
   ATP + 1,2-Diisoheptadecanoyl-sn-glycerol ⇌ ADP + 1,2-diisoheptadecanoyl-sn-glycerol 3-phosphate  (cytoplasm)
   Genes: dgkA [PA3603]

72. isohexadecanoyl-glycerol-3-phosphate O-acyltransferase, EC 2.3.1.15
   Glycerol-3-phosphate + fa6coa → CoA + 1-isohexadecanoyl-sn-glycerol 3-phosphate  (cytoplasm)
   Genes: plsB [PA3673] or PA0581

73. isohexadecanoyl-1-acylglycerol-3-phosphate O-acyltransferase, EC 2.3.1.51
   fa6coa + 1-isohexadecanoyl-sn-glycerol 3-phosphate → CoA + 1,2-diisohexadecanoyl-sn-glycerol 3-phosphate  (cytoplasm)
   Genes: (lptA [PA0005]) or (PA4351) or (PA2537)

74. isohexadecanoyl-phosphatidate cytidylyltransferase, EC 2.7.7.41
   1,2-diisohexadecanoyl-sn-glycerol 3-phosphate + CTP ⇌ PPi + CDP-1,2-diisohexadecanoylglycerol  (cytoplasm)
   Genes: (cdsA [PA3651]) or (PA2536)

75. isohexadecanoyl-CDPdiacylglycerol-serine O-phosphatidyltransferase, EC 2.7.8.8
   CDP-1,2-diisohexadecanoylglycerol + L-Serine → H+ + CMP + Diisohexadecanoylphosphatidylserine  (cytoplasm)
   Genes: pssA [PA4693]

76. isohexadecanoyl-Diacylglycerol kinase, EC 2.7.1.107
   ATP + 1,2-Diisohexadecanoyl-sn-glycerol ⇌ ADP + 1,2-diisohexadecanoyl-sn-glycerol 3-phosphate  (cytoplasm)
   Genes: dgkA [PA3603]

77. isopentadecanoyl-glycerol-3-phosphate O-acyltransferase, EC 2.3.1.15
   Glycerol-3-phosphate + fa3coa → CoA + 1-isopentadecanoyl-sn-glycerol 3-phosphate  (cytoplasm)
   Genes: plsB [PA3673] or PA0581

78. isopentadecanoyl-1-acylglycerol-3-phosphate O-acyltransferase, EC 2.3.1.51
   fa3coa + 1-isopentadecanoyl-sn-glycerol 3-phosphate → CoA + 1,2-diisopentadecanoyl-sn-glycerol 3-phosphate  (cytoplasm)
   Genes: (lptA [PA0005]) or (PA4351) or (PA2537)

79. isopentadecanoyl-phosphatidate cytidylyltransferase, EC 2.7.7.41
   1,2-diisopentadecanoyl-sn-glycerol 3-phosphate + CTP ⇌ PPi + CDP-1,2-diisopentadecanoylglycerol  (cytoplasm)
   Genes: (cdsA [PA3651]) or (PA2536)

80. isopentadecanoyl-CDPdiacylglycerol-serine O-phosphatidyltransferase, EC 2.7.8.8
   CDP-1,2-diisopentadecanoylglycerol + L-Serine → H+ + CMP + Diisopentadecanoylphosphatidylserine  (cytoplasm)
   Genes: pssA [PA4693]

81. isopentadecanoyl-Diacylglycerol kinase, EC 2.7.1.107
   ATP + 1,2-Diisopentadecanoyl-sn-glycerol ⇌ ADP + 1,2-diisopentadecanoyl-sn-glycerol 3-phosphate  (cytoplasm)
   Genes: dgkA [PA3603]

82. isotetradecanoyl-glycerol-3-phosphate O-acyltransferase, EC 2.3.1.15
   Glycerol-3-phosphate + fa1coa → CoA + 1-isotetradecanoyl-sn-glycerol 3-phosphate  (cytoplasm)
   Genes: plsB [PA3673] or PA0581

83. isotetradecanoyl-1-acylglycerol-3-phosphate O-acyltransferase, EC 2.3.1.51
   fa1coa + 1-isotetradecanoyl-sn-glycerol 3-phosphate → CoA + 1,2-diisotetradecanoyl-sn-glycerol 3-phosphate  (cytoplasm)
   Genes: (lptA [PA0005]) or (PA4351) or (PA2537)

84. isotetradecanoyl-phosphatidate cytidylyltransferase, EC 2.7.7.41
   1,2-diisotetradecanoyl-sn-glycerol 3-phosphate + CTP ⇌ PPi + CDP-1,2-diisotetradecanoylglycerol  (cytoplasm)
   Genes: (cdsA [PA3651]) or (PA2536)

85. isotetradecanoyl-CDPdiacylglycerol-serine O-phosphatidyltransferase, EC 2.7.8.8
   CDP-1,2-diisotetradecanoylglycerol + L-Serine → H+ + CMP + Diisotetradecanoylphosphatidylserine  (cytoplasm)
   Genes: pssA [PA4693]

86. isotetradecanoyl-Diacylglycerol kinase, EC 2.7.1.107
   ATP + 1,2-Diisotetradecanoyl-sn-glycerol ⇌ ADP + 1,2-diisotetradecanoyl-sn-glycerol 3-phosphate  (cytoplasm)
   Genes: dgkA [PA3603]

87. myristoyl-glycerol-3-phosphate O-acyltransferase, EC 2.3.1.15
   Myristoyl-CoA + Glycerol-3-phosphate → CoA + 1-tetradecanoyl-sn-glycerol 3-phosphate  (cytoplasm)
   Genes: plsB [PA3673] or PA0581

88. palmitoyl-glycerol-3-phosphate O-acyltransferase, EC 2.3.1.15
   Palmitoyl-CoA + Glycerol-3-phosphate → CoA + 1-hexadecanoyl-sn-glycerol 3-phosphate  (cytoplasm)
   Genes: plsB [PA3673] or PA0581

89. stearoyl-glycerol-3-phosphate O-acyltransferase, EC 2.3.1.15
   Glycerol-3-phosphate + strcoa → CoA + 1-octadecanoyl-sn-glycerol 3-phosphate  (cytoplasm)
   Genes: plsB [PA3673] or PA0581

90. glycerate kinase, EC 2.7.1.31
   ATP + Glycerate ⇌ 3-Phosphoglycerate + ADP  (cytoplasm)
   Genes: PA1052

Genes: adhC, lptA, PA4351, PA2537, cdsA, PA2536, cls, PA5310, PA2155, plsB, PA0581, plsX, glpK, PA3579, PA1487, PA1052, pgsA, dgkA, pgpA, pssA